Rectum.out.p_ctg.gfa.seq.fa.len.circular.fa.047 (ParkinsonLab/ChickenGIT_modeling): limonene degradation IV (anaerobic)
Organism: an organism or community that the file does not name
23 reactions and 1 gene.

1. 2,5-dioxopentanoate:NADP+ 5-oxidoreductase (rxn00196_c0), EC 1.2.1.26
   H2O + NADP + 2,5-Dioxopentanoate ⇌ 2 H+ + NADPH + 2-Oxoglutarate  (cytosol)
   Genes: Rectum_out_p_ctg_gfa_seq_fa_len_circular_1582658_1584088

2. Acetaldehyde:NAD+ oxidoreductase (rxn00506_c0), EC 1.2.1.3, 1.1.1.70
   H2O + NAD + Acetaldehyde → 2 H+ + NADH + Acetate  (cytosol)
   Genes: Rectum_out_p_ctg_gfa_seq_fa_len_circular_1582658_1584088

3. 3-aminopropanal:NAD+ oxidoreductase (rxn00653_c0), EC 1.2.1.3, 1.1.1.70
   2 H+ + NADH + beta-Alanine ⇌ H2O + NAD + 3-Aminopropanal  (cytosol)
   Genes: Rectum_out_p_ctg_gfa_seq_fa_len_circular_1582658_1584088

4. D-Glyceraldehyde:NAD+ oxidoreductase (rxn01286_c0), EC 1.2.1.3, 1.1.1.70
   H2O + NAD + D-Glyceraldehyde → 2 H+ + NADH + Glycerate  (cytosol)
   Genes: Rectum_out_p_ctg_gfa_seq_fa_len_circular_1582658_1584088

5. 4-Aminobutyraldehyde:NAD+ oxidoreductase (rxn01459_c0), EC 1.2.1.3, 1.1.1.70
   H2O + NADP + 4-Aminobutanal → 2 H+ + NADPH + GABA  (cytosol)
   Genes: Rectum_out_p_ctg_gfa_seq_fa_len_circular_1582658_1584088

6. 4-aminobutanal:NAD+ 1-oxidoreductase (rxn01851_c0), EC 1.2.1.3, 1.1.1.70
   H2O + NAD + 4-Aminobutanal → 2 H+ + NADH + GABA  (cytosol)
   Genes: Rectum_out_p_ctg_gfa_seq_fa_len_circular_1582658_1584088

7. Indole-3-acetaldehyde:NAD+ oxidoreductase (rxn01937_c0), EC 1.2.1.3, 1.1.1.70
   H2O + NAD + Indoleacetaldehyde ⇌ 2 H+ + NADH + Indoleacetate  (cytosol)
   Genes: Rectum_out_p_ctg_gfa_seq_fa_len_circular_1582658_1584088

8. 2-Propyn-1-al:NAD+ oxidoreductase (rxn02106_c0), EC 1.2.1.3, 1.1.1.70
   H2O + NAD + 2-Propyn-1-al ⇌ 2 H+ + NADH + Propynoate  (cytosol)
   Genes: Rectum_out_p_ctg_gfa_seq_fa_len_circular_1582658_1584088

9. D-Glucuronolactone:NAD+ oxidoreductase (rxn02122_c0), EC 1.2.1.3, 1.1.1.70
   2 H2O + NAD + Glucurone → 3 H+ + NADH + D-Glucarate  (cytosol)
   Genes: Rectum_out_p_ctg_gfa_seq_fa_len_circular_1582658_1584088

10. 4-Trimethylammoniobutanal:NAD+ 1-oxidoreductase (rxn02350_c0), EC 1.2.1.3, 1.1.1.70
   H2O + NAD + 4-Trimethylammoniobutanal ⇌ 2 H+ + NADH + gamma-butyrobetaine  (cytosol)
   Genes: Rectum_out_p_ctg_gfa_seq_fa_len_circular_1582658_1584088

11. 3,4-Dihydroxyphenylacetaldehyde:NAD+ oxidoreductase (rxn02364_c0), EC 1.2.1.3, 1.1.1.70
   H2O + NAD + Protocatechuatealdehyde ⇌ 2 H+ + NADH + Homoprotocatechuate  (cytosol)
   Genes: Rectum_out_p_ctg_gfa_seq_fa_len_circular_1582658_1584088

12. (S)-Methylmalonate semialdehyde:NAD+ oxidoreductase (rxn02729_c0), EC 1.2.1.3, 1.1.1.70
   H2O + NAD + 3-Oxo-2-methylpropanoate ⇌ 2 H+ + NADH + Methylmalonate  (cytosol)
   Genes: Rectum_out_p_ctg_gfa_seq_fa_len_circular_1582658_1584088

13. Imidazole acetaldehyde:NAD+ oxidoreductase (rxn02853_c0), EC 1.2.1.3, 1.1.1.70
   H2O + NAD + Imidazole acetaldehyde ⇌ 2 H+ + NADH + 4-Imidazoleacetate  (cytosol)
   Genes: Rectum_out_p_ctg_gfa_seq_fa_len_circular_1582658_1584088

14. 3alpha,7alpha-Dihydroxy-5beta-cholestan-26-al:NAD+ oxidoreductase (rxn03106_c0), EC 1.2.1.3, 1.1.1.70
   H2O + NAD + 3alpha,7alpha-Dihydroxy-5beta-cholestan-26-al ⇌ 2 H+ + NADH + 3alpha,7alpha-Dihydroxy-5beta-cholestanate  (cytosol)
   Genes: Rectum_out_p_ctg_gfa_seq_fa_len_circular_1582658_1584088

15. 3,4-Dihydroxymandelaldehyde:NAD+ oxidoreductase (rxn03335_c0), EC 1.2.1.3, 1.1.1.70
   H2O + NAD + 3,4-Dihydroxymandelaldehyde ⇌ 2 H+ + NADH + Dihydroxymandelic acid  (cytosol)
   Genes: Rectum_out_p_ctg_gfa_seq_fa_len_circular_1582658_1584088

16. 3-Methoxy-4-hydroxyphenylglycolaldehyde:NAD+ oxidoreductase (rxn03343_c0), EC 1.2.1.3, 1.1.1.70
   H2O + NAD + 3-Methoxy-4-hydroxyphenylglycolaldehyde ⇌ 2 H+ + NADH + Vanillylmandelic acid  (cytosol)
   Genes: Rectum_out_p_ctg_gfa_seq_fa_len_circular_1582658_1584088

17. 5-Hydroxyindoleacetaldehyde:NAD+ oxidoreductase (rxn03354_c0), EC 1.2.1.3, 1.1.1.70
   H2O + NAD + 5-Hydroxyindoleacetaldehyde ⇌ 2 H+ + NADH + 5-Hydroxyindoleacetate  (cytosol)
   Genes: Rectum_out_p_ctg_gfa_seq_fa_len_circular_1582658_1584088

18. N4-Acetylaminobutanal:NAD+ oxidoreductase (rxn03423_c0), EC 1.2.1.3, 1.1.1.70
   H2O + NAD + N4-Acetylaminobutanal ⇌ 2 H+ + NADH + 4-Acetamidobutanoate  (cytosol)
   Genes: Rectum_out_p_ctg_gfa_seq_fa_len_circular_1582658_1584088

19. Chloroacetaldehyde:NAD+ oxidoreductase (rxn03598_c0), EC 1.2.1.3, 1.1.1.70
   H2O + NAD + 2-Chloroethanal ⇌ 2 H+ + NADH + Chloroacetic acid  (cytosol)
   Genes: Rectum_out_p_ctg_gfa_seq_fa_len_circular_1582658_1584088

20. Aldehyde:NAD+ oxidoreductase (rxn04234_c0), EC 1.2.1.3, 1.1.1.70
   H2O + NAD + Perillaldehyde ⇌ 2 H+ + NADH + Perillic acid  (cytosol)
   Genes: Rectum_out_p_ctg_gfa_seq_fa_len_circular_1582658_1584088

21. 1-octanal dehydrogenase (NAD+) (rxn09975_c0), EC 1.2.1.3, 1.1.1.70
   H2O + NAD + octanal ⇌ 2 H+ + NADH + octanoate  (cytosol)
   Genes: Rectum_out_p_ctg_gfa_seq_fa_len_circular_1582658_1584088

22. fatty aldehyde dehydrogenase (rxn19124_c0), EC 1.2.1.3, 1.1.1.70
   H2O + NAD + 1-Octanal ⇌ 2 H+ + NADH + octanoate  (cytosol)
   Genes: Rectum_out_p_ctg_gfa_seq_fa_len_circular_1582658_1584088

23. 3-Butyn-1-al:NAD+ oxidoreductase (rxn33160_c0), EC 1.2.1.3, 1.1.1.70
   H2O + NAD + 3-Butyn-1-al ⇌ 2 H+ + NADH + 3-Butynoate  (cytosol)
   Genes: Rectum_out_p_ctg_gfa_seq_fa_len_circular_1582658_1584088